Lipopolysaccharide Biosynthesis / Recycling in an organism or community that the file does not name
Subsystem of bg11-EX_photon_e:95.61-rnase_mutant_30Context_Model (extrevaro/e-merlin), a genome-scale metabolic model of an organism or community that the file does not name. It holds 5 reactions and 5 genes.
The model file names no subsystems; reactions are grouped by the subsystem or pathway that their identifiers have in BiGG, VMH, KEGG or MetaCyc, so a group may be only a fragment of its pathway.

1. UDP-N-acetylglucosamine acyltransferase (UAGAAT), EC 2.3.1.129
   (R)-3-Hydroxytetradecanoyl-[acyl-carrier protein] + UDP-N-acetyl-D-glucosamine <=> Acyl carrier protein + UDP-3-O-(3-hydroxytetradecanoyl)-N-acetylglucosamine  (cytosol)
   Genes: SGL_RS14465

2. UDP-3-O-acetylglucosamine deacetylase (UHGADA), EC 3.5.1.108
   H2O + UDP-3-O-(3-hydroxytetradecanoyl)-N-acetylglucosamine => Acetate + UDP-3-O-(3-hydroxytetradecanoyl)-D-glucosamine  (cytosol)
   Genes: SGL_RS04100

3. UDP-3-O-(3-hydroxymyristoyl)glucosamine acyltransferase (U23GAAT), EC 2.3.1.191
   (R)-3-Hydroxytetradecanoyl-[acyl-carrier protein] + UDP-3-O-(3-hydroxytetradecanoyl)-D-glucosamine => H+ + Acyl carrier protein + UDP-2,3-bis(3-hydroxytetradecanoyl)glucosamine  (cytosol)
   Genes: SGL_RS13060

4. Lipid A disaccaride synthase (LPADSS), EC 2.4.1.182
   2,3-Bis(3-hydroxytetradecanoyl)-beta-D-glucosaminyl 1-phosphate + UDP-2,3-bis(3-hydroxytetradecanoyl)glucosamine => H+ + UDP C9H11N2O12P2 + Lipid A Disaccharide  (cytosol)
   Genes: SGL_RS11120 and SGL_RS13445

5. UDP-sugar hydrolase (USHD), EC 3.6.1.54
   H2O + UDP-2,3-bis(3-hydroxytetradecanoyl)glucosamine => 2 H+ + UMP C9H11N2O9P + 2,3-Bis(3-hydroxytetradecanoyl)-beta-D-glucosaminyl 1-phosphate  (cytosol)

Genes: SGL_RS11120, SGL_RS13445, SGL_RS13060, SGL_RS14465, SGL_RS04100